AGORA2 Acinetobacter baumannii AB 2008 15 69: Pyruvate metabolism
Organism: Acinetobacter baumannii AB 2008 15 69
18 reactions and 29 genes.

1. aldehyde dehydrogenase (aminoacetaldehyde, nad[c]), EC 1.2.1.3
   Aminoacetaldehyde + H2O + NAD+ <-> Glycine + 2 H+ + NADH  (cytosol)
   Genes: B754_RS0116375 or B754_RS0103005 or B754_RS0104740 or B754_RS0117185 or B754_RS0109610 or B754_RS0117955 or B754_RS0105515 or B754_RS0102020 or B754_RS0104875

2. acetate kinase, EC 2.7.2.1
   Acetate + ATP <-> Acetyl phosphate + ADP  (cytosol)
   Genes: B754_RS0102195

3. phosphotransacetylase, EC 2.3.1.8
   Acetyl-CoA + phosphate <-> Acetyl phosphate + CoA  (cytosol)
   Genes: B754_RS0102190

4. 2-Oxogluterate synthase, EC 1.2.4.2, 1.8.1.4, 2.3.1.61
   CO2 + NADH + Succinyl-CoA -> 2-Oxoglutarate + CoA + NAD+  (cytosol)
   Genes: B754_RS0107875 or B754_RS0107885 or B754_RS0107880

5. alcohol dehydrogenase (glycerol), EC 1.1.1.1
   D-Glyceraldehyde + H+ + NADH <-> Glycerol + NAD+  (cytosol)
   Genes: B754_RS0102530 or B754_RS0116855 or B754_RS0109625 or B754_RS0107795 or B754_RS0104870 or B754_RS0109220

6. L-Lactate dehydrogenase, irreversible
   2 Ferricytochrome c + L-lactate -> 2 Ferrocytochrome C + 2 H+ + Pyruvate  (cytosol)
   Genes: B754_RS0120010

7. D-Lactate Dehydrogenase, EC 1.1.1.28
   D-lactate + NAD+ <-> H+ + NADH + Pyruvate  (cytosol)
   Genes: B754_RS0120020

8. pyruvate decarboxylase, EC 4.1.1.1
   H+ + Pyruvate -> Acetaldehyde + CO2  (cytosol)
   Genes: B754_RS0116365

9. acetaldehyde dehydrogenase (acetylating), EC 1.2.1.10
   Acetaldehyde + CoA + NAD+ <-> Acetyl-CoA + H+ + NADH  (cytosol)

10. Acetyl-CoA:carbon-dioxide ligase (ADP-forming), EC 6.4.1.2
   Acetyl-CoA + Carboxybiotin-carboxyl-carrier protein -> Holocarboxylase (biotin covalent bound to Lys residue of apoC) + Malonyl-CoA  (cytosol)
   Genes: B754_RS0100515 and B754_RS0109850

11. L-Lactate dehydrogenase (ubiquinone), EC 1.1.2.3
   L-lactate + Ubiquinone-8 -> Pyruvate + Ubiquinol-8  (cytosol)
   Genes: B754_RS0120010

12. L-Lactate dehydrogenase (menaquinone), EC 1.1.2.3
   L-lactate + Menaquinone 8 -> Menaquinol 8 + Pyruvate  (cytosol)
   Genes: B754_RS0120010

13. Malic Enzyme (NADP), EC 1.1.1.40
   L-malate + NADP+ -> CO2 + NADPH + Pyruvate  (cytosol)
   Genes: B754_RS0115905

14. phosphoenolpyruvate carboxylase, reversible, EC 4.1.1.31
   H+ + Oxaloacetate + phosphate <-> CO2 + H2O + Phosphoenolpyruvate  (cytosol)
   Genes: B754_RS0102460

15. D-Lactate dehydrogenase irreversible, EC 1.1.2.4, 1.1.2.5
   2 Ferricytochrome c + D-lactate -> 2 Ferrocytochrome C + 2 H+ + Pyruvate  (cytosol)
   Genes: B754_RS0120020

16. Hydroxyacylglutathione Hydrolase, EC 3.1.2.6
   H2O + (R)-S-lactoylglutathionate(1-) -> Reduced glutathione + H+ + D-lactate  (cytosol)
   Genes: B754_RS0106305

17. Lactoylglutathione Lyase, EC 4.4.1.5
   Reduced glutathione + methylglyoxal -> (R)-S-lactoylglutathionate(1-)  (cytosol)
   Genes: B754_RS0116255

18. D-lactate dehydrogenase, EC 1.1.2.4
   D-lactate + Ubiquinone-8 -> Pyruvate + Ubiquinol-8  (cytosol)
   Genes: B754_RS0120020